Chloroalkane and chloroalkene degradation in Starkeya novella (strain ATCC 8093 / DSM 506 / CCM 1077 / IAM 12100 / NBRC 12443 / NCIB 9113)
Subsystem of Path2Models BMID000000140370, a genome-scale metabolic model of Starkeya novella (strain ATCC 8093 / DSM 506 / CCM 1077 / IAM 12100 / NBRC 12443 / NCIB 9113). It holds 10 reactions and 10 genes.
The model assigns no subsystems; reactions are grouped by the KEGG pathway of their KEGG reaction, so a group may be only a fragment of its pathway. Arrows are two-way because the pipeline did not curate directions.

- H(+) + glycolate + Cl(-) ⇌ chloroacetate + H2O in the intracellular. Chloroacetic acid halidohydrolase (EC 3.8.1.10, 3.8.1.2, 3.8.1.3, 3.8.1.9), encoded by Snov_1594 or MetaCyc_GCS4_279_MONOMER.
- 2 H(+) + NADH(2-) + chloroacetate ⇌ chloroacetaldehyde + H2O + NAD(+) in the intracellular. Chloroacetaldehyde:NAD+ oxidoreductase (EC 1.2.1.-, 1.2.1.3), encoded by Snov_1669 or Snov_2415 or Snov_4280.
- 2 H(+) + 2 a reduced cytochrome cL + chloroacetaldehyde ⇌ 2-chloroethanol + 2 Cytochrome cL in the intracellular. 2-chloroethanol:cytochrome c oxidoreductase (EC 1.1.2.7), encoded by Snov_4188 or Snov_4191.
- 2 H(+) + chloroacetaldehyde + 2 ferrocytochrome c ⇌ 2 ferricytochrome c + 2-chloroethanol in the intracellular. 2-chloroethanol:cytochrome c oxidoreductase (EC 1.1.2.8), encoded by Snov_4188 or Snov_4191.
- H(+) + NADH(2-) + trans-3-Chloroallyl aldehyde ⇌ 3-chloroprop-2-en-1-ol + NAD(+) in the intracellular. trans-3-Chloro-2-propene-1-ol:NAD+ oxidoreductase (EC 1.1.1.1), encoded by Snov_2400 or Snov_3186.
- H(+) + NADH(2-) + cis-3-Chloroallyl aldehyde ⇌ cis-3-chloroprop-2-en-1-ol + NAD(+) in the intracellular. cis-3-chloro-2-propene-1-ol:NAD+ oxidoreductase (EC 1.1.1.1), encoded by Snov_2400 or Snov_3186.
- 4 H(+) + 3 Cl(-) + glyoxylate + NAD(+) ⇌ H(+) + NADH(2-) + trichloroethene + H2O + dioxygen in the intracellular. toluene dioxygenase (EC 1.14.12.11), encoded by Snov_0477.
- 5 H(+) + 2 formate + 3 Cl(-) + NAD(+) ⇌ H(+) + NADH(2-) + trichloroethene + 2 H2O + dioxygen in the intracellular. toluene dioxygenase (EC 1.14.12.11), encoded by Snov_0477.
- H2O + trans-3-Chloroallyl aldehyde ⇌ 2 H(+) + 3-chloroacrylate in the intracellular. R05237 (EC 1.2.1.3), encoded by Snov_1669 or Snov_2415 or Snov_4280.
- H2O + cis-3-Chloroallyl aldehyde ⇌ 2 H(+) + cis-3-Chloroacrylic acid in the intracellular. R05238 (EC 1.2.1.3), encoded by Snov_1669 or Snov_2415 or Snov_4280.

Genes: Snov_1594, MetaCyc_GCS4_279_MONOMER, Snov_2400, Snov_3186, Snov_1669, Snov_2415, Snov_4280, Snov_4188, Snov_4191, Snov_0477